chlorophyll cycle in an organism or community that the file does not name
Subsystem of Model Exported from COBRA Toolbox (duartetorreserick/Genome-scale_metabolic_reconstruction), a genome-scale metabolic model of an organism or community that the file does not name. It holds 6 reactions and 5 genes.
The model file names no subsystems; reactions are grouped by the subsystem or pathway that their identifiers have in BiGG, VMH, KEGG or MetaCyc, so a group may be only a fragment of its pathway.

1. 7-hydroxymethyl chlorophyll a reductase, EC 1.17.7.2
   2 H+ + 2 a reduced ferredoxin [iron-sulfur] cluster + 71-hydroxychlorophyll a → H2O + 2 an oxidized ferredoxin [iron-sulfur] cluster + chlorophyll a  (cytosol)
   Genes: G_PHVUL.007G238800
   Rhea 53546; KEGG R09071

2. chlorophyllide-a:phytyl-diphosphate phytyltransferase, EC 2.5.1.62
   diphosphate + chlorophyll a → H+ + phytyl diphosphate + chlorophyllide a  (cytosol)
   Genes: G_PHVUL.008G096500
   Rhea 17320; KEGG R06284

3. rxn11737
   H+ + NADPH + oxygen + chlorophyllide a → H2O + NADP+ + 71-hydroxychlorophyllide a  (cytosol)
   Genes: G_PHVUL.L001769 or G_PHVUL.008G161000 or G_PHVUL.008G167850
   Rhea 22677; KEGG R08203

4. rxn11738
   H+ + NADPH + oxygen + 71-hydroxychlorophyllide a → H2O + NADP+ + 71-dihydroxychlorophyllide a  (cytosol)
   Genes: G_PHVUL.L001769 or G_PHVUL.008G161000 or G_PHVUL.008G167850
   Rhea 22137; KEGG R08204

5. RXN-18400
   71-dihydroxychlorophyllide a → H2O + chlorophyllide b  (cytosol)

6. RXN-7674, EC 2.5.1.62
   2 H+ + chlorophyllide b + phytyl diphosphate → diphosphate + chlorophyll b  (cytosol)
   KEGG R09067

Genes: G_PHVUL.007G238800, G_PHVUL.L001769, G_PHVUL.008G161000, G_PHVUL.008G167850, G_PHVUL.008G096500